Path2Models BMID000000141423: Taurine and hypotaurine metabolism
Organism: Vibrio cholerae IEC224
7 reactions and 14 genes.
The model assigns no subsystems; reactions are grouped by the KEGG pathway of their KEGG reaction, so a group may be only a fragment of its pathway. Arrows are two-way because the pipeline did not curate directions.

- H2O + L-alanine zwitterion + NAD(+) ⇌ H(+) + NADH(2-) + NH4(+) + pyruvate in the intracellular. L-Alanine:NAD+ oxidoreductase (deaminating) (EC 1.4.1.1), encoded by O3Y_09230 or O3Y_01805 or O3Y_09550. KEGG R00396.
- H2O + NAD(+) + L-glutamate ⇌ H(+) + NADH(2-) + NH4(+) + 2-oxoglutarate in the intracellular. L-glutamate:NAD+ oxidoreductase (deaminating) (EC 1.4.1.2, 1.4.1.3, 1.4.1.4), encoded by O3Y_06950 or O3Y_11365 or O3Y_11370 or O3Y_11375 or O3Y_11380. KEGG R00243.
- CoA + acetyl phosphate(2-) ⇌ acetyl-CoA(4-) + phosphate in the intracellular. acetyl-CoA:phosphate acetyltransferase (EC 2.3.1.8), encoded by O3Y_05105. KEGG R00230.
- H(+) + L-cysteate(1-) ⇌ CO(2) + taurine in the intracellular. 3-Sulfo-L-alanine carboxy-lyase (taurine-forming) (EC 4.1.1.-, 4.1.1.15, 4.1.1.29), encoded by O3Y_05360. KEGG R01682.
- H(+) + 3-sulfino-L-alanine ⇌ CO(2) + hypotaurine zwitterion in the intracellular. 3-Sulfino-L-alanine carboxy-lyase (EC 4.1.1.15, 4.1.1.29), encoded by O3Y_05360. KEGG R02466.
- taurine + (5-L-Glutamyl)-peptide ⇌ a peptide + 5-Glutamyl-taurine in the intracellular. (5-L-glutamyl)-peptide:taurine 5-glutamyltransferase (EC 2.3.2.2), encoded by O3Y_00885 or O3Y_16153. KEGG R01687.
- acetyl phosphate(2-) + ADP ⇌ acetate + ATP in the intracellular. ATP:acetate phosphotransferase (EC 2.7.2.1, 2.7.2.15), encoded by O3Y_05110 or O3Y_14558. KEGG R00315.

Genes: O3Y_09230, O3Y_01805, O3Y_09550, O3Y_06950, O3Y_11365, O3Y_11370, O3Y_11375, O3Y_11380, O3Y_05105, O3Y_05360, O3Y_00885, O3Y_16153, O3Y_05110, O3Y_14558